Cardiolipin Biosynthesis CL(14:1(9Z)/18:3(9Z,12Z,15Z)/18:3(9Z,12Z,15Z)/20:4(5Z,8Z,11Z,14Z)) (SMP0097583, PW098606)

Organism: Drosophila melanogaster
Category: Metabolite Pathway / Metabolic

Summary
Cardiolipin (CL) is an important component of the inner mitochondrial membrane where it constitutes about 20% of the total lipid composition. It is essential for the optimal function of numerous enzymes that are involved in mitochondrial energy metabolism (Wikipedia). Cardiolipin biosynthesis occurs mainly in the mitochondria, but there also exists an alternative synthesis route for CDP-diacylglycerol that takes place in the endoplasmic reticulum. This second route may supplement this pathway. All membrane-localized enzymes are coloured dark green in the image. First, dihydroxyacetone phosphate (or glycerone phosphate) from glycolysis is used by the cytosolic enzyme glycerol-3-phosphate dehydrogenase [NAD(+)] to synthesize sn-glycerol 3-phosphate. Second, the mitochondrial outer membrane enzyme glycerol-3-phosphate acyltransferase esterifies an acyl-group to the sn-1 position of sn-glycerol 3-phosphate to form 1-acyl-sn-glycerol 3-phosphate (lysophosphatidic acid or LPA). Third, the enzyme 1-acyl-sn-glycerol-3-phosphate acyltransferase converts LPA into phosphatidic acid (PA or 1,2-diacyl-sn-glycerol 3-phosphate) by esterifying an acyl-group to the sn-2 position of the glycerol backbone. PA is then transferred to the inner mitochondrial membrane to continue cardiolipin synthesis. Fourth, magnesium-dependent phosphatidate cytidylyltransferase catalyzes the conversion of PA into CDP-diacylglycerol. Fifth, CDP-diacylglycerol--glycerol-3-phosphate 3-phosphatidyltransferase synthesizes phosphatidylglycerophosphate (PGP). Sixth, phosphatidylglycerophosphatase and protein-tyrosine phosphatase dephosphorylates PGP to form phosphatidylglycerol (PG). Last, cardiolipin synthase catalyzes the synthesis of cardiolipin by transferring a phosphatidyl group from a second CDP-diacylglycerol to PG. It requires a divalent metal cation cofactor.

Reactions
1. NADH + Dihydroxyacetone phosphate + Hydrogen Ion => NAD + Glycerol 3-phosphate; catalyst: Glycerol-3-phosphate dehydrogenase [NAD(+)], cytoplasmic (Gpdh)
2. Myristoleoyl-CoA + Glycerol 3-phosphate => Coenzyme A + LPA(14:1(9Z)/0:0); catalyst: BcDNA.GH07066 (mino)
3. alpha-Linolenoyl-CoA + LPA(14:1(9Z)/0:0) => Coenzyme A + PA(14:1(9Z)/18:3(9Z,12Z,15Z)); catalyst: 1-acyl-sn-glycerol-3-phosphate acyltransferase (Agpat1)
4. Transport: PA(14:1(9Z)/18:3(9Z,12Z,15Z)) [Mitochondrial Outer Membrane] => PA(14:1(9Z)/18:3(9Z,12Z,15Z)) [Mitochondrial Inner Membrane]
5. Cytidine triphosphate + PA(14:1(9Z)/18:3(9Z,12Z,15Z)) => CDP-DG(14:1(9Z)/18:3(9Z,12Z,15Z)) + Pyrophosphate; catalyst: Phosphatidate cytidylyltransferase (CdsA-RA); EC 2.7.7.41
6. CDP-DG(14:1(9Z)/18:3(9Z,12Z,15Z)) + Glycerol 3-phosphate => Cytidine monophosphate + PGP(14:1(9Z)/18:3(9Z,12Z,15Z)); catalyst: CDP-diacylglycerol--glycerol-3-phosphate 3-phosphatidyltransferase (PL D); EC 2.7.8.5
7. Water + PGP(14:1(9Z)/18:3(9Z,12Z,15Z)) => PG(14:1(9Z)/18:3(9Z,12Z,15Z)) + Phosphate; catalyst: Phosphatidylglycerophosphatase and protein-tyrosine phosphatase 1 (PTPMT1)
8. CDP-DG(18:3(9Z,12Z,15Z)/20:4(5Z,8Z,11Z,14Z)) + PG(14:1(9Z)/18:3(9Z,12Z,15Z)) => Cytidine monophosphate + CL(14:1(9Z)/18:3(9Z,12Z,15Z)/18:3(9Z,12Z,15Z)/20:4(5Z,8Z,11Z,14Z)); catalyst: Probable cardiolipin synthase (CMP-forming) (CLS)

Linked pathways
Glycolysis via Dihydroxyacetone phosphate

Proteins
Phosphatidate cytidylyltransferase (CdsA-RA, B6IDT4); BcDNA.GH07066 (mino, Q9Y137); 1-acyl-sn-glycerol-3-phosphate acyltransferase (Agpat1, Q9VYJ4); Glycerol-3-phosphate dehydrogenase [NAD(+)], cytoplasmic (Gpdh, Q9VML0); CDP-diacylglycerol--glycerol-3-phosphate 3-phosphatidyltransferase (PL D, Q9VE36); Phosphatidylglycerophosphatase and protein-tyrosine phosphatase 1 (PTPMT1, Q9VCI6); Probable cardiolipin synthase (CMP-forming) (CLS, Q9VBN4)

Metabolites
CDP-DG(14:1(9Z)/18:3(9Z,12Z,15Z)); CDP-DG(18:3(9Z,12Z,15Z)/20:4(5Z,8Z,11Z,14Z)); CL(14:1(9Z)/18:3(9Z,12Z,15Z)/18:3(9Z,12Z,15Z)/20:4(5Z,8Z,11Z,14Z)); Coenzyme A; Cytidine monophosphate; Cytidine triphosphate; Dihydroxyacetone phosphate; Glycerol 3-phosphate; Hydrogen Ion; LPA(14:1(9Z)/0:0); Myristoleoyl-CoA; NAD; NADH; PA(14:1(9Z)/18:3(9Z,12Z,15Z)); PG(14:1(9Z)/18:3(9Z,12Z,15Z)); PGP(14:1(9Z)/18:3(9Z,12Z,15Z)); Phosphate; Pyrophosphate; Water; alpha-Linolenoyl-CoA

References
PMID 21676256, PMID 22409430, PMID 21985965, PMID 10731132, PMID 12537568, PMID 12537572